GCA_900475675.1 (dienerlab/2026_strain_course): limonene degradation IV (anaerobic)
Organism: an organism or community that the file does not name
23 reactions and 3 genes.

1. 2,5-dioxopentanoate:NADP+ 5-oxidoreductase (rxn00196_c0), EC 1.2.1.3
   H2O + NADP + 2,5-Dioxopentanoate ⇌ 2 H+ + NADPH + 2-Oxoglutarate  (cytosol)
   Genes: LS483403_1_204 or LS483403_1_545 or LS483403_1_648

2. Acetaldehyde:NAD+ oxidoreductase (rxn00506_c0), EC 1.2.1.3
   H2O + NAD + Acetaldehyde → 2 H+ + NADH + Acetate  (cytosol)
   Genes: LS483403_1_204 or LS483403_1_545 or LS483403_1_648

3. 3-aminopropanal:NAD+ oxidoreductase (rxn00653_c0), EC 1.2.1.3
   2 H+ + NADH + beta-Alanine ⇌ H2O + NAD + 3-Aminopropanal  (cytosol)
   Genes: LS483403_1_204 or LS483403_1_545 or LS483403_1_648

4. D-Glyceraldehyde:NAD+ oxidoreductase (rxn01286_c0), EC 1.2.1.3
   H2O + NAD + D-Glyceraldehyde → 2 H+ + NADH + Glycerate  (cytosol)
   Genes: LS483403_1_204 or LS483403_1_545 or LS483403_1_648

5. 4-Aminobutyraldehyde:NAD+ oxidoreductase (rxn01459_c0), EC 1.2.1.3
   H2O + NADP + 4-Aminobutanal → 2 H+ + NADPH + GABA  (cytosol)
   Genes: LS483403_1_204 or LS483403_1_545 or LS483403_1_648

6. 4-aminobutanal:NAD+ 1-oxidoreductase (rxn01851_c0), EC 1.2.1.3
   H2O + NAD + 4-Aminobutanal → 2 H+ + NADH + GABA  (cytosol)
   Genes: LS483403_1_204 or LS483403_1_545 or LS483403_1_648

7. Indole-3-acetaldehyde:NAD+ oxidoreductase (rxn01937_c0), EC 1.2.1.3
   H2O + NAD + Indoleacetaldehyde ⇌ 2 H+ + NADH + Indoleacetate  (cytosol)
   Genes: LS483403_1_204 or LS483403_1_545 or LS483403_1_648

8. 2-Propyn-1-al:NAD+ oxidoreductase (rxn02106_c0), EC 1.2.1.3
   H2O + NAD + 2-Propyn-1-al ⇌ 2 H+ + NADH + Propynoate  (cytosol)
   Genes: LS483403_1_204 or LS483403_1_545 or LS483403_1_648

9. D-Glucuronolactone:NAD+ oxidoreductase (rxn02122_c0), EC 1.2.1.3
   2 H2O + NAD + Glucurone → 3 H+ + NADH + D-Glucarate  (cytosol)
   Genes: LS483403_1_204 or LS483403_1_545 or LS483403_1_648

10. 4-Trimethylammoniobutanal:NAD+ 1-oxidoreductase (rxn02350_c0), EC 1.2.1.3
   H2O + NAD + 4-Trimethylammoniobutanal ⇌ 2 H+ + NADH + gamma-butyrobetaine  (cytosol)
   Genes: LS483403_1_204 or LS483403_1_545 or LS483403_1_648

11. 3,4-Dihydroxyphenylacetaldehyde:NAD+ oxidoreductase (rxn02364_c0), EC 1.2.1.3
   H2O + NAD + Protocatechuatealdehyde ⇌ 2 H+ + NADH + Homoprotocatechuate  (cytosol)
   Genes: LS483403_1_204 or LS483403_1_545 or LS483403_1_648

12. (S)-Methylmalonate semialdehyde:NAD+ oxidoreductase (rxn02729_c0), EC 1.2.1.3
   H2O + NAD + 3-Oxo-2-methylpropanoate ⇌ 2 H+ + NADH + Methylmalonate  (cytosol)
   Genes: LS483403_1_204 or LS483403_1_545 or LS483403_1_648

13. Imidazole acetaldehyde:NAD+ oxidoreductase (rxn02853_c0), EC 1.2.1.3
   H2O + NAD + Imidazole acetaldehyde ⇌ 2 H+ + NADH + 4-Imidazoleacetate  (cytosol)
   Genes: LS483403_1_204 or LS483403_1_545 or LS483403_1_648

14. 3alpha,7alpha-Dihydroxy-5beta-cholestan-26-al:NAD+ oxidoreductase (rxn03106_c0), EC 1.2.1.3
   H2O + NAD + 3alpha,7alpha-Dihydroxy-5beta-cholestan-26-al ⇌ 2 H+ + NADH + 3alpha,7alpha-Dihydroxy-5beta-cholestanate  (cytosol)
   Genes: LS483403_1_204 or LS483403_1_545 or LS483403_1_648

15. 3,4-Dihydroxymandelaldehyde:NAD+ oxidoreductase (rxn03335_c0), EC 1.2.1.3
   H2O + NAD + 3,4-Dihydroxymandelaldehyde ⇌ 2 H+ + NADH + Dihydroxymandelic acid  (cytosol)
   Genes: LS483403_1_204 or LS483403_1_545 or LS483403_1_648

16. 3-Methoxy-4-hydroxyphenylglycolaldehyde:NAD+ oxidoreductase (rxn03343_c0), EC 1.2.1.3
   H2O + NAD + 3-Methoxy-4-hydroxyphenylglycolaldehyde ⇌ 2 H+ + NADH + Vanillylmandelic acid  (cytosol)
   Genes: LS483403_1_204 or LS483403_1_545 or LS483403_1_648

17. 5-Hydroxyindoleacetaldehyde:NAD+ oxidoreductase (rxn03354_c0), EC 1.2.1.3
   H2O + NAD + 5-Hydroxyindoleacetaldehyde ⇌ 2 H+ + NADH + 5-Hydroxyindoleacetate  (cytosol)
   Genes: LS483403_1_204 or LS483403_1_545 or LS483403_1_648

18. N4-Acetylaminobutanal:NAD+ oxidoreductase (rxn03423_c0), EC 1.2.1.3
   H2O + NAD + N4-Acetylaminobutanal ⇌ 2 H+ + NADH + 4-Acetamidobutanoate  (cytosol)
   Genes: LS483403_1_204 or LS483403_1_545 or LS483403_1_648

19. Chloroacetaldehyde:NAD+ oxidoreductase (rxn03598_c0), EC 1.2.1.3
   H2O + NAD + 2-Chloroethanal ⇌ 2 H+ + NADH + Chloroacetic acid  (cytosol)
   Genes: LS483403_1_204 or LS483403_1_648

20. Aldehyde:NAD+ oxidoreductase (rxn04234_c0), EC 1.2.1.3
   H2O + NAD + Perillaldehyde ⇌ 2 H+ + NADH + Perillic acid  (cytosol)
   Genes: LS483403_1_204 or LS483403_1_545 or LS483403_1_648

21. 1-octanal dehydrogenase (NAD+) (rxn09975_c0), EC 1.2.1.3
   H2O + NAD + octanal ⇌ 2 H+ + NADH + octanoate  (cytosol)
   Genes: LS483403_1_204 or LS483403_1_545 or LS483403_1_648

22. fatty aldehyde dehydrogenase (rxn19124_c0), EC 1.2.1.3
   H2O + NAD + 1-Octanal ⇌ 2 H+ + NADH + octanoate  (cytosol)
   Genes: LS483403_1_204 or LS483403_1_545 or LS483403_1_648

23. 3-Butyn-1-al:NAD+ oxidoreductase (rxn33160_c0), EC 1.2.1.3
   H2O + NAD + 3-Butyn-1-al ⇌ 2 H+ + NADH + 3-Butynoate  (cytosol)
   Genes: LS483403_1_204 or LS483403_1_545 or LS483403_1_648